# Cardiolipin Biosynthesis CL(16:0/17:0/23:0/23:0) (SMP0223876)

Organism: Homo sapiens
Category: Metabolic

## Summary
Cardiolipin (CL) is an important component of the inner mitochondrial membrane where it constitutes about 20% of the total lipid composition. It is essential for the optimal function of numerous enzymes that are involved in mitochondrial energy metabolism (Wikipedia). Cardiolipin biosynthesis occurs mainly in the mitochondria, but there also exists an alternative synthesis route for CDP-diacylglycerol that takes place in the endoplasmic reticulum. This second route may supplement this pathway. All membrane-localized enzymes are coloured dark green in the image. First, dihydroxyacetone phosphate (or glycerone phosphate) from glycolysis is used by the cytosolic enzyme glycerol-3-phosphate dehydrogenase [NAD(+)] to synthesize sn-glycerol 3-phosphate. Second, the mitochondrial outer membrane enzyme glycerol-3-phosphate acyltransferase esterifies an acyl-group to the sn-1 position of sn-glycerol 3-phosphate to form 1-acyl-sn-glycerol 3-phosphate (lysophosphatidic acid or LPA). Third, the enzyme 1-acyl-sn-glycerol-3-phosphate acyltransferase converts LPA into phosphatidic acid (PA or 1,2-diacyl-sn-glycerol 3-phosphate) by esterifying an acyl-group to the sn-2 position of the glycerol backbone. PA is then transferred to the inner mitochondrial membrane to continue cardiolipin synthesis. Fourth, magnesium-dependent phosphatidate cytidylyltransferase catalyzes the conversion of PA into CDP-diacylglycerol. Fifth, CDP-diacylglycerol--glycerol-3-phosphate 3-phosphatidyltransferase synthesizes phosphatidylglycerophosphate (PGP). Sixth, phosphatidylglycerophosphatase and protein-tyrosine phosphatase dephosphorylates PGP to form phosphatidylglycerol (PG). Last, cardiolipin synthase catalyzes the synthesis of cardiolipin by transferring a phosphatidyl group from a second CDP-diacylglycerol to PG. It requires a divalent metal cation cofactor.

## References
PMID 16678169, PMID 21173190, PMID 22409430, PMID 16460752, PMID 24549054, PMID 7772607, PMID 14702039, PMID 17974005